CoA synthesis in Klebsiella pneumoniae ATCC 25955
Subsystem of AGORA2 Klebsiella pneumoniae ATCC 25955, a genome-scale metabolic model of Klebsiella pneumoniae ATCC 25955, version 2.01. It holds 13 reactions and 20 genes.
Reactions are grouped by the subsystem they have in other AGORA2 strains.

1. ATP:Pantothenate 4-Phosphotransferase, EC 2.7.1.33
   ATP + pantetheine <=> ADP + H+ + Pantetheine 4-phosphate  (cytoplasm)
   Genes: K685_RS0124035

2. Phosphopantetheine Adenylyltransferase (Ec 2.7.7.3)
   ATP + H+ + Pantetheine 4-phosphate => Dephospho-CoA + Diphosphate  (cytoplasm)
   Genes: WP_002922501.1 or K685_RS0107590

3. Dephospho Coenzyme A Kinase, EC 2.7.1.24
   ATP + Dephospho-CoA => ADP + CoA + H+  (cytoplasm)
   Genes: WP_002888649.1 or K685_RS0105770

4. 2 dehydropantoate formaldehyde lyase 3 methyl 2 oxobutanoate forming
   2-Dehydropantoate <=> 3-methyl-2-oxobutanoate + formaldehyde  (cytoplasm)
   Genes: K685_RS0104815

5. 3-methyl-2-oxobutanoate hydroxymethyltransferase, EC 2.1.2.11
   3-methyl-2-oxobutanoate + H2O + 5,10-Methylenetetrahydrofolate => 2-Dehydropantoate + 5,6,7,8-Tetrahydrofolate  (cytoplasm)
   Genes: WP_002888841.1 or K685_RS0105575 or K685_RS0104815

6. 2 dehydropantoate 2 reductase, EC 1.1.1.169
   2-Dehydropantoate + H+ + NADPH <=> NADP+ + (R)-Pantoate  (cytoplasm)
   Genes: K685_RS0109225 or WP_002883178.1 or WP_032429463.1 or K685_RS0121030 or K685_RS0120175 or WP_002891462.1 or K685_RS0120175 or WP_002891462.1 or WP_032429463.1 or K685_RS0121030

7. pantothenate synthase, EC 6.3.2.1
   beta-alanine + ATP + (R)-Pantoate => AMP + H+ + (R)-Pantothenate + Diphosphate  (cytoplasm)
   Genes: K685_RS0105580 or WP_002888835.1

8. Pantothenate Kinase, EC 2.7.1.33
   ATP + (R)-Pantothenate => D-4-Phosphopantothenate + ADP + H+  (cytoplasm)
   Genes: K685_RS0124035 or K685_RS0124035

9. Phosphopantothenate-Cysteine Ligase, EC 6.3.2.-, 6.3.2.5
   D-4-Phosphopantothenate + ATP + L-cysteine => N-((R)-4-Phosphopantothenoyl)-L-cysteine + AMP + H+ + Diphosphate  (cytoplasm)
   Genes: K685_RS0107615

10. Phosphopantothenoylcysteine Decarboxylase, EC 4.1.1.36
   N-((R)-4-Phosphopantothenoyl)-L-cysteine + H+ => CO2 + Pantetheine 4-phosphate  (cytoplasm)
   Genes: (WP_004188117.1 or K685_RS0107615) and K685_RS0107615

11. (R)-4-Phosphopantothenate:L-Cysteine Ligase Ec:6.3.2.5
   D-4-Phosphopantothenate + CTP + L-cysteine => N-((R)-4-Phosphopantothenoyl)-L-cysteine + CMP + H+ + Diphosphate  (cytoplasm)
   Genes: K685_RS0107615

12. acyl-carrier protein synthase, EC 2.7.8.7
   apoprotein + CoA => acyl carrier protein + H+ + adenosine 3,5-bismonophosphate(4-)  (cytoplasm)
   Genes: K685_RS0102155

13. [acyl-carrier-protein] phosphodiesterase, EC 3.1.4.14
   acyl carrier protein + H2O => apoprotein + H+ + Pantetheine 4-phosphate  (cytoplasm)
   Genes: K685_RS0121150